One subsystem of The Consensus Genome-Scale Metabolic Model of Yeast (hongzhonglu/digital_cell_course), a genome-scale metabolic model of Saccharomyces cerevisiae S288C: 9 reactions and 13 genes.

reaction | equation | compartment | EC | gene rule | PMID
2-aminoadipate transaminase | 2-oxoadipic acid + L-glutamate ⇌ 2-oxoglutarate + L-2-aminoadipate | cytoplasm | 2.6.1.39, 2.6.1.57, 2.6.1.7 | YER152C or ARO8 or BNA3 | 10714900, 19342587
L-aminoadipate-semialdehyde dehydrogenase (NADPH) | ATP + H+ + L-2-aminoadipate + NADPH → AMP + diphosphate + L-allysine + NADP(+) | cytoplasm | 1.2.1.31, 1.2.1.95, 2.7.8.7 | LYS2 and LYS5 | 3928261
saccharopine dehydrogenase (NADP, L-glutamate forming) | H+ + L-allysine + L-glutamate + NADPH → H2O + L-saccharopine + NADP(+) | cytoplasm | 1.5.1.10 | LYS9 | 3123231
saccharopine dehydrogenase (NAD, L-lysine forming) | H2O + L-saccharopine + NAD → 2-oxoglutarate + H+ + L-lysine + NADH | cytoplasm | 1.5.1.7 | LYS1 | 3928261
2-methylcitrate dehydratase | homocitrate ⇌ but-1-ene-1,2,4-tricarboxylic acid + H2O | mitochondrion | 4.2.1.36 | LYS4 | 5908136
homoacontinate hydratase | but-1-ene-1,2,4-tricarboxylic acid + H2O ⇌ homoisocitrate | mitochondrion | 4.2.1.36 | ACO2 or LYS4 | 2507177
homoisocitrate dehydrogenase | homoisocitrate + NAD → 2-oxoadipic acid + CO2 + NADH | mitochondrion | 1.1.1.87 | LYS12 | 10714900
S-Adenosyl-L-methionine:histone-L-lysine N6-methyltransferase | S-adenosyl-L-methionine + L-lysine-[histone] ⇌ H+ + S-adenosyl-L-homocysteine + N6-methyl-L-lysine-[histone] | nucleus | 2.1.1.43 | SET1 or DOT1 or SET2 | -
citrate hydroxymutase | citrate ⇌ isocitrate | mitochondrion | 4.2.1.- | ACO2 | -

Genes: YER152C, ARO8, BNA3, LYS4, ACO2, LYS12, LYS2, LYS5, LYS1, LYS9, SET1, DOT1, SET2

Subsystem: Lysine metabolism